One subsystem of Pseudomonas_SEED_model (gregmedlock/psy_recon), a genome-scale metabolic model of an organism or community that the file does not name: 3 reactions.
The model file names no subsystems; reactions are grouped by the subsystem or pathway that their identifiers have in BiGG, VMH, KEGG or MetaCyc, so a group may be only a fragment of its pathway.

1. UDP-D-xylose:zeatin O-beta-D-xylosyltransferase, EC 2.4.2.40
   UDP-xylose + Zeatin ⇌ UDP + O-beta-D-Xyloxylzeatin  (cytosol_0)

2. 2-Isopentenyl-diphosphate:ATP delta2-isopentenyltransferase, EC 2.5.1.-, 2.5.1.112
   ATP + DMAPP ⇌ PPi + H+ + Isopentenyl-ATP  (cytosol_0)

3. 2-Isopentenyl-diphosphate:ADP delta2-isopentenyltransferase, EC 2.5.1.-, 2.5.1.112
   ADP + DMAPP ⇌ PPi + H+ + Isopentenyl-ADP  (cytosol_0)

Subsystem: Zeatin biosynthesis